100_or_mb1_mdr_rdr_dp_mb2_lib_bz_fix (JorgeAEP/JorgeEspejel_MasterThesis): ATP-driven transport
Organism: an organism or community that the file does not name
11 reactions and 4 genes.
The model file names no subsystems; reactions are grouped by the subsystem or pathway that their identifiers have in BiGG, VMH, KEGG or MetaCyc, so a group may be only a fragment of its pathway.

1. L-arginine transport via ABC system (ARGabc), EC 3.6.3.21
   L-Arginine [extracellular space] + ATP [cytosol] + H2O [cytosol] → ADP [cytosol] + L-Arginine [cytosol] + H+ [cytosol] + Phosphate [cytosol]
   Genes: DNMBOK_01900 or DNMBOK_03760

2. L-asparagine transport via ABC system (ASNabc)
   L-Asparagine [extracellular space] + ATP [cytosol] + H2O [cytosol] → ADP [cytosol] + L-Asparagine [cytosol] + H+ [cytosol] + Phosphate [cytosol]
   Genes: DNMBOK_03760

3. Glycine transport via ABC system (GLYabc)
   ATP [cytosol] + Glycine [extracellular space] + H2O [cytosol] → ADP [cytosol] + Glycine [cytosol] + H+ [cytosol] + Phosphate [cytosol]
   Genes: DNMBOK_03760

4. L-lysine transport via ABC system (LYSabc), EC 3.6.3.21
   ATP [cytosol] + H2O [cytosol] + L-Lysine [extracellular space] → ADP [cytosol] + H+ [cytosol] + L-Lysine [cytosol] + Phosphate [cytosol]
   Genes: DNMBOK_03760

5. NAabc
   ATP [cytosol] + H2O [cytosol] + Sodium [extracellular space] → ADP [cytosol] + H+ [cytosol] + Sodium [cytosol] + Phosphate [cytosol]
   Genes: DNMBOK_00600

6. NO3abc
   ATP [cytosol] + H2O [cytosol] + Nitrate [extracellular space] → ADP [cytosol] + H+ [cytosol] + Nitrate [cytosol] + Phosphate [cytosol]
   Genes: DNMBOK_01423

7. PHEabc
   ATP [cytosol] + H2O [cytosol] + L-Phenylalanine [extracellular space] → ADP [cytosol] + H+ [cytosol] + L-Phenylalanine [cytosol] + Phosphate [cytosol]
   Genes: DNMBOK_03760

8. L-serine transport via ABC system (SERabc)
   ATP [cytosol] + H2O [cytosol] + L-Serine [extracellular space] → ADP [cytosol] + H+ [cytosol] + Phosphate [cytosol] + L-Serine [cytosol]
   Genes: DNMBOK_03760

9. L-threonine transport via ABC system (THRabc)
   ATP [cytosol] + H2O [cytosol] + L-Threonine [extracellular space] → ADP [cytosol] + H+ [cytosol] + Phosphate [cytosol] + L-Threonine [cytosol]
   Genes: DNMBOK_03760

10. TRPabc
   ATP [cytosol] + H2O [cytosol] + L-Tryptophan [extracellular space] → ADP [cytosol] + H+ [cytosol] + Phosphate [cytosol] + L-Tryptophan [cytosol]
   Genes: DNMBOK_03760

11. TYRabc
   ATP [cytosol] + H2O [cytosol] + L-Tyrosine [extracellular space] → ADP [cytosol] + H+ [cytosol] + Phosphate [cytosol] + L-Tyrosine [cytosol]
   Genes: DNMBOK_03760